AGORA 1.03 Vibrio furnissii NCTC 11218: Benzoate degradation
Organism: Vibrio furnissii NCTC 11218
4 reactions and 5 genes.

- cis-1,2-dihydroxycyclohexa-3,5-diene-1-carboxylate + NAD+ => Catechol + CO2 + H+ + NADH in the cytosol. 1,2-dihydrodihydroxybenzoate dehydrogenase (EC 1.3.1.25), encoded by g.3645.peg.539.
- 2-Carboxy-2,5-dihydro-5-oxofuran-2-acetate + H+ => 5-Oxo-4,5-dihydrofuran-2-acetate + CO2 in the cytosol. 4-carboxymuconolactone decarboxylase (EC 4.1.1.44), encoded by g.3645.peg.3204 or g.3645.peg.2850.
- 5-Oxo-4,5-dihydrofuran-2-acetate + H2O => 3-Oxoadipate + H+ in the cytosol. 3-oxoadipate enol-lactone hydrolase (EC 3.1.1.24), encoded by g.3645.peg.2024.
- cis,cis-Muconate + H+ <=> mucolactone in the cytosol. muconate cycloisomerase (EC 5.5.1.1), encoded by g.3645.peg.3778.

Genes: g.3645.peg.539, g.3645.peg.3204, g.3645.peg.2850, g.3645.peg.3778, g.3645.peg.2024